Reactions with no subsystem in an organism or community that the file does not name (part 3 of 11)
Subsystem of Fluoroquinolone-degrading microbial community (Dengtongchu/Community_gsmm), a genome-scale metabolic model of an organism or community that the file does not name. It holds 2390 reactions and 741 genes.

414. Fe-enterobactin reduction via nadph
   2 Fe-enterobactin + NADPH → 2 Enterochelin + 2 Fe2+ + H+ + NADP+  (cytosol)

415. Ferroxamine reductase
   FADH2 + 2 Generic ferrioxamine-Fe-III → FAD + 2 Fe2+ + 2 Ferroxamine minus Fe(3) + 2 H+  (cytosol)
   Genes: G_MEX5218154_1

416. Ferroxamine reductase
   2 Generic ferrioxamine-Fe-III + Reduced FMN → 2 Fe2+ + 2 Ferroxamine minus Fe(3) + FMN C17H19N4O9P + 2 H+  (cytosol)
   Genes: G_MEX5218154_1

417. FRD5, EC 1.3.99.1
   Fumarate + Menaquinol 6 → Menaquinone 6 + Succinate  (cytosol)

418. Glycerol-2-phosphate phosphatase, EC 3.1.3.19
   Glycerol 2-phosphate + H2O → Glycerol + Phosphate  (cytosol)
   Genes: G_MEX5220090_1

419. Galacturonate dehydrogenase
   D-Galacturonate + H2O + NAD+ ⇌ D-Galactarate + 2 H+ + NADH  (cytosol)

420. GDOCBIK_Nitrospira_sp__isolate_NOB03
   Adenosyl cobinamide + GTP ⇌ Adenosyl cobinamide phosphate + GDP + H+  (cytosol)

421. GDPDPKE_Nitrospira_sp__isolate_NOB03
   ATP + GTP + 6 H+ → AMP + PppGpp  (cytosol)

422. GDTPR_Nitrospira_sp__isolate_NOB03
   H2O + PppGpp → 8 H+ + Phosphate + Guanosine 3',5'-bis(diphosphate)  (cytosol)
   Genes: G_MEX5219400_1

423. Glycogen synthase  ADPGlc   4 units
   4 ADPglucose → 4 ADP + Glycogen 4 units linear glucan + 4 H+  (cytosol)

424. 1 4 alpha glucan branching enzyme  glyg4n   bglyg4n
   Glycogen 4 units linear glucan → Branching glycogen 4 units  (cytosol)
   Genes: G_MEX5218896_1

425. Glycogen debranching enzyme  bglyg4n   glyg4n
   Branching glycogen 4 units → Glycogen 4 units linear glucan  (cytosol)
   Genes: G_MEX5218744_1

426. Isoamylase
   Branching glycogen 4 units + H2O → Maltotetraose  (cytosol)
   Genes: G_MEX5218744_1

427. Maltodextrin glucosidase (maltotetraose)
   H2O + Maltotetraose → D-Glucose + Maltotriose  (cytosol)
   Genes: G_MEX5218836_1

428. Aldose 1-epimerase (glucose)
   D-Glucose (glc__bD_c_Nitrospira_sp__isolate_NOB03) ⇌ D-Glucose (glc__D_c_Nitrospira_sp__isolate_NOB03)  (cytosol)
   Genes: G_MEX5220183_1

429. GalMr_2_Nitrospira_sp__isolate_NOB03
   Alpha D-glucose ⇌ D-Glucose  (cytosol)

430. Maltooligosyltrehalose synthase (maltotetraose)
   Maltotetraose → Maltosyltrehalose  (cytosol)
   Genes: G_MEX5219891_1

431. Maltooligosyltrehalose trehalohydrolase (maltosyltrehalose)
   H2O + Maltosyltrehalose → Maltose + Trehalose  (cytosol)
   Genes: G_MEX5219911_1

432. Amylomaltase (maltohexaose), EC 2.4.1.25
   Maltose + Maltohexaose → D-Glucose + Maltoheptaose  (cytosol)
   Genes: G_MEX5219980_1

433. Maltodextrin glucosidase (maltoheptaose), EC 3.2.1.20
   H2O + Maltoheptaose → D-Glucose + Maltohexaose  (cytosol)
   Genes: G_MEX5218836_1

434. Maltodextrin glucosidase (maltohexaose), EC 3.2.1.20
   H2O + Maltohexaose → D-Glucose + Maltopentaose  (cytosol)
   Genes: G_MEX5218836_1

435. Maltodextrin glucosidase (maltopentaose), EC 3.2.1.20, 3.2.1.74
   H2O + Maltopentaose → D-Glucose + Maltotetraose  (cytosol)
   Genes: G_MEX5218836_1

436. Maltooligosyltrehalose synthase (maltopentaose)
   Maltopentaose → Maltotriosyltrehalose  (cytosol)
   Genes: G_MEX5219891_1

437. Maltooligosyltrehalose trehalohydrolase (maltotriosyltrehalose)
   H2O + Maltotriosyltrehalose → Maltotriose + Trehalose  (cytosol)
   Genes: G_MEX5219911_1

438. TREP_Nitrospira_sp__isolate_NOB03
   Phosphate + Trehalose → D-Glucose 1-phosphate + D-Glucose  (cytosol)
   Genes: G_MEX5217682_1

439. Maltooligosyltrehalose synthase (maltohexaose)
   Maltohexaose → Maltotetraosyltrehalose  (cytosol)
   Genes: G_MEX5219891_1

440. Maltooligosyltrehalose trehalohydrolase (maltotetraosyltrehalose)
   H2O + Maltotetraosyltrehalose → Maltotetraose + Trehalose  (cytosol)
   Genes: G_MEX5219911_1

441. Maltooligosyltrehalose synthase (maltoheptaose)
   Maltoheptaose → Maltopentaosyltrehalose  (cytosol)
   Genes: G_MEX5219891_1

442. Maltooligosyltrehalose trehalohydrolase (maltopentaosyltrehalose)
   H2O + Maltopentaosyltrehalose → Maltopentaose + Trehalose  (cytosol)
   Genes: G_MEX5219911_1

443. RXN-12960
   ATP + Maltose ⇌ ADP + H+ + Alpha-maltose 1-phosphate  (cytosol)
   Genes: G_MEX5218902_1

444. Maltosyltransferase  4 units specific
   2 Alpha-maltose 1-phosphate → Glycogen 4 units linear glucan + 2 Phosphate  (cytosol)
   Genes: G_MEX5218898_1

445. MNXR86162
   Maltose + Phosphate → H2O + Maltose 6'-phosphate  (cytosol)
   Genes: G_MEX5216577_1

446. Glycolate oxidase
   Glycolate + Ubiquinone-8 → Glyoxylate + Ubiquinol-8  (cytosol)
   Genes: G_MEX5219526_1

447. Hydrolysis of glycylphenylalanine, EC 3.4.11.2
   Glycylphenylalanine + H2O → Glycine + L-Phenylalanine  (cytosol)
   Genes: G_MEX5218303_1

448. Glycerophosphodiester phosphodiesterase (Glycerophosphocholine)
   Sn-Glycero-3-phosphocholine + H2O → Choline + Glycerol 3-phosphate + H+  (extracellular environment)
   Genes: G_MEX5218382_1

449. Choline exchange
   Choline ⇌  (extracellular environment)

450. Glycerol 3-phosphate exchange
   Glycerol 3-phosphate ⇌  (extracellular environment)

451. Glycerophosphodiester phosphodiesterase (Glycerophosphoethanolamine)
   Glycerophosphoglycerol + H2O → Glycerol 3-phosphate + Glycerol + H+  (extracellular environment)
   Genes: G_MEX5218382_1

452. Glycerol exchange
   Glycerol ⇌  (extracellular environment)

453. Glycerophosphodiester phosphodiesterase (Glycerophosphoserine)
   Glycerophosphoserine + H2O → Glycerol 3-phosphate + H+ + L-Serine  (extracellular environment)
   Genes: G_MEX5218382_1

454. L-Serine exchange
   L-Serine ⇌  (extracellular environment)

455. Glycerophosphodiester phosphodiesterase (Glycerophosphoglycerol), EC 3.1.4.46
   Glycerophosphoglycerol + H2O → Glycerol 3-phosphate + Glycerol + H+  (cytosol)
   Genes: G_MEX5218382_1

456. Glycerophosphodiester phosphodiesterase (Glycerophosphoinositol), EC 3.1.4.44
   Sn-Glycero-3-phospho-1-inositol + H2O → Glycerol 3-phosphate + H+ + Myo-Inositol  (cytosol)
   Genes: G_MEX5218382_1

457. GSEALD
   L-Glutamate 1-semialdehyde + H2O + NADP+ → L-Glutamate + 2 H+ + NADPH  (cytosol)

458. GTP cyclohydrolase II
   GTP + 3 H2O → 2 5 Diamino 6 hydroxy 4 5 phosphoribosylamino pyrimidine + Formate + 2 H+ + Diphosphate  (cytosol)

459. Diaminohydroxyphosphoribosylaminopyrimidine deaminase
   2 5 Diamino 6 hydroxy 4 5 phosphoribosylamino pyrimidine + H2O + H+ → 5-Amino-6-(5'-phosphoribosylamino)uracil + Ammonium  (cytosol)
   Genes: G_MEX5218664_1

460. GTP amine hydrolysis (spontaneous)
   GTP + H2O + H+ → Ammonium + XTP  (cytosol)
   Genes: G_spontaneous

461. Aldose 1-epimerase, EC 5.1.3.3
   Alpha D-glucose ⇌ D-Glucose  (cytosol)
   Genes: G_MEX5220183_1

462. Glucokinase
   ATP + D-Glucose → ADP + Beta D glucose 6 phosphate + H+  (cytosol)
   Genes: G_MEX5218261_1

463. 3 hydroxyacyl CoA dehydrogenase  3 oxo  11Z  octadecenyl CoA
   3 hydroxy 11Z octadecenyl CoA + NAD+ → 3 oxo 11Z octadecenyl CoA + H+ + NADH  (cytosol)

464. Acetyl CoA C acyltransferase  cis hexadec 9 enoyl CoA
   3 oxo 11Z octadecenyl CoA + CoA → Acetyl-CoA + Hexadecenoyl-CoA (n-C16:1CoA)  (cytosol)
   Genes: G_MEX5218363_1

465. 3 hydroxyacyl CoA dehydrogenase  3 oxo  9Z  hexadecenyl CoA
   S 3 hydroxy 9Z hexadecenyl CoA + NAD+ → 3 oxo 9Z hexadecenyl CoA + H+ + NADH  (cytosol)

466. Acetyl CoA C acyltransferase  cis tetradec 7 enoyl CoA
   3 oxo 9Z hexadecenyl CoA + CoA → Acetyl-CoA + Tetradecenoyl-CoA (n-C14:1CoA)  (cytosol)
   Genes: G_MEX5218363_1

467. 3-cis-2-trans-enoyl-CoA isomerase, EC 5.3.3.8
   Tetradecenoyl-CoA (n-C14:1CoA) ⇌ Trans-Tetradec-2-enoyl-CoA  (cytosol)
   Genes: G_MEX5218354_1

468. Cis trans enoyl CoA isomerase  cis tetradec 2 enoyl CoA
   Cis tetradec 2 enoyl CoATetradecenoyl CoA n C141 2Z CoA ⇌ Trans-Tetradec-2-enoyl-CoA  (cytosol)

469. Fatty-acid-CoA thioesterase (tetradecenoate)
   H2O + Tetradecenoyl-CoA (n-C14:1CoA) → CoA + H+ + Tetradecenoate (n-C14:1)  (cytosol)

470. 3 hydroxyacyl CoA dehydrogenase  3 oxo  7Z  tetradecenyl CoA
   S 3 hydroxy 7Z tetradecenyl CoA + NAD+ → 3 oxo 7Z tetradecenyl CoA + H+ + NADH  (cytosol)

471. Acetyl CoA C acyltransferase  cis dodedec 5 enoyl CoA  C121d5
   3 oxo 7Z tetradecenyl CoA + CoA → Acetyl-CoA + Cis dodedec 5 enoyl CoA  (cytosol)
   Genes: G_MEX5218363_1

472. Acyl CoA dehydrogenase  cis dodedec 5 enoyl CoA  C121d5
   Cis dodedec 5 enoyl CoA + FAD + H+ ⇌ Trans cis dodedeca 2 5 dienoyl CoA + FADH2  (cytosol)

473. 3 hydroxyacyl Coa dehydratase   3R  3 hydroxy  5Z  dodedecenyl CoA
   (R)-Hydroxydodecanoyl-5-en-CoA ⇌ Trans cis dodedeca 2 5 dienoyl CoA + H2O  (cytosol)

474. 3 hydroxyacyl CoA dehydrogenase  3 oxo  9Z  octadecenyl CoA
   S 3 hydroxy 9Z octadecenyl CoA + NAD+ → 3 oxo 9Z octadecenyl CoA + H+ + NADH  (cytosol)

475. Acetyl CoA C acyltransferase  cis hexadec 7 enoyl CoA
   3 oxo 9Z octadecenyl CoA + CoA → Acetyl-CoA + Cis hexadec 7 enoyl CoA  (cytosol)
   Genes: G_MEX5218363_1

476. 3 hydroxyacyl CoA dehydrogenase  3 oxo  7Z  hexadecenyl CoA
   S 3 hydroxy 7Z hexadecenyl CoA + NAD+ → 3 oxo 7Z hexadecenyl CoA + H+ + NADH  (cytosol)

477. Acetyl CoA C acyltransferase  cis tetradec 5 enoyl CoA
   3 oxo 7Z hexadecenyl CoA + CoA → Acetyl-CoA + Cis tetradec 5 enoyl CoATetradecenoyl CoA n C141d5CoA  (cytosol)
   Genes: G_MEX5218363_1

478. Acyl CoA dehydrogenase  cis tetradec 5 enoyl CoA
   FAD + Cis tetradec 5 enoyl CoATetradecenoyl CoA n C141d5CoA ⇌ FADH2 + Trans cis tetradeca 2 5 dienoyl CoA  (cytosol)

479. 3 hydroxyacyl Coa dehydratase   3R  3 hydroxy  5Z  tetradecenyl CoA
   3 hydroxy 5Z tetradecenyl CoA ⇌ H2O + Trans cis tetradeca 2 5 dienoyl CoA  (cytosol)

480. 3 hydroxyacyl CoA dehydrogenase  3 oxo  6Z  octadecenyl CoA
   S 3 hydroxy 6Z octadecenyl CoA + NAD+ → 3 oxo 6Z octadecenyl CoA + H+ + NADH  (cytosol)

481. Acetyl CoA C acyltransferase  cis hexadec 4 enoyl CoA
   3 oxo 6Z octadecenyl CoA + CoA → Acetyl-CoA + Cis hexadec 4 enoyl CoA  (cytosol)
   Genes: G_MEX5218363_1

482. 3 hydroxyacyl CoA dehydrogenase  3 oxo  4Z  hexadecenyl CoA
   S 3 hydroxy 4Z hexadecenyl CoA + NAD+ → 3 oxo 4Z hexadecenyl CoA + H+ + NADH  (cytosol)

483. Acetyl CoA C acyltransferase  cis tetradec 2 enoyl CoA
   3 oxo 4Z hexadecenyl CoA + CoA → Acetyl-CoA + Cis tetradec 2 enoyl CoATetradecenoyl CoA n C141 2Z CoA  (cytosol)
   Genes: G_MEX5218363_1

484. 3 hydroxyacyl CoA dehydrogenase  3 oxo  9Z 12Z  octadec dienyl CoA
   S 3 hydroxy 9Z 12Z octadecedienyl CoA + NAD+ → 3 oxo 9Z 12Z octadec dienyl CoA + H+ + NADH  (cytosol)

485. Acetyl CoA C acyltransferase  cis cis hexadec 7 10 dienoyl CoA
   3 oxo 9Z 12Z octadec dienyl CoA + CoA → Acetyl-CoA + Cis cis hexadec 7 10 dienoyl CoA  (cytosol)
   Genes: G_MEX5218363_1

486. 3 hydroxyacyl CoA dehydrogenase  3 oxo  7Z 10Z  hexadec dienyl CoA
   3-hydroxy-(7Z,10Z)-hexadecadienoyl-CoA + NAD+ → 3-oxo-(7Z,10Z)-hexadecadienoyl-CoA + H+ + NADH  (cytosol)

487. Acetyl CoA C acyltransferase  cis cis tetradec 5 8 dienoyl CoA
   3-oxo-(7Z,10Z)-hexadecadienoyl-CoA + CoA → Acetyl-CoA + Cis cis tetradec 5 8 dienoyl CoA  (cytosol)
   Genes: G_MEX5218363_1

488. Acyl CoA dehydrogenase  cis cis tetradec 5 8 dienoyl CoA
   FAD + Cis cis tetradec 5 8 dienoyl CoA ⇌ FADH2 + Trans cis cis tetradec 2 5 8 trienoyl CoA  (cytosol)

489. 3 hydroxyacyl Coa dehydratase   3R  3 hydroxy 5Z 8Z  tetradecedienyl CoA
   3 hydroxy 5Z 8Z tetradecedienyl CoA ⇌ H2O + Trans cis cis tetradec 2 5 8 trienoyl CoA  (cytosol)

490. 3-hydroxyacyl-CoA dehydrogenase (3-oxooctadecanoyl-CoA), peroxisomal, EC 1.1.1.35
   3-Oxooctadecanoyl-CoA + H+ + NADH ⇌ (S)-3-Hydroxyoctadecanoyl-CoA + NAD+  (cytosol)
   Genes: G_MEX5218362_1

491. 3 hydroxyacyl CoA dehydrogenase
   3-Hydroxy-2-methylpropanoate + NAD+ → H+ + S Methylmalonate semialdehyde + NADH  (cytosol)

492. Aldehyde dehydrogenase  methylmalonate semialdehyde  NAD
   H2O + S Methylmalonate semialdehyde + NAD+ → 2 H+ + Methylmalonate + NADH  (cytosol)
   Genes: G_MEX5219566_1

493. ALDH_1_Nitrospira_sp__isolate_NOB03
   H2O + (S)-Methylmalonate semialdehyde + NAD+ ⇌ 2 H+ + Methylmalonate + NADH  (cytosol)

494. Hydroxyethylthiazole kinase
   4-Methyl-5-(2-hydroxyethyl)-thiazole + ATP → 4-Methyl-5-(2-phosphoethyl)-thiazole + ADP + H+  (cytosol)

495. 3 hydroxyisobutyrate dehydrogenase
   3-Hydroxy-2-methylpropanoate + NAD+ → 2-Methyl-3-oxopropanoate + H+ + NADH  (cytosol)
   Genes: G_MEX5217594_1 or G_MEX5219596_1

496. Methylmalonate semialdehyde dehydrogenase, EC 1.2.1.27
   2-Methyl-3-oxopropanoate + CoA + NAD+ → CO2 + NADH + Propanoyl-CoA  (cytosol)
   Genes: G_MEX5217444_1

497. 3-hydroxyisobutyrate dehydrogenase, EC 1.1.1.35
   3-Hydroxy-2-methylpropanoate + NAD+ → H+ + (S)-Methylmalonate semialdehyde + NADH  (cytosol)
   Genes: G_MEX5216926_1

498. Histidinol-phosphatase
   H2O + L-Histidinol phosphate → L-Histidinol + Phosphate  (cytosol)
   Genes: G_MEX5216660_1

499. Histidinol dehydrogenase, EC 1.1.1.23
   H2O + L-Histidinol + 2 NAD+ → 3 H+ + L-Histidine + 2 NADH  (cytosol)
   Genes: G_MEX5217087_1

500. 2 hydroxy 3 keto 5 methylthiopentenyl 1 phosphate phophatase
   2 hydroxy 3 keto 5 methylthiopentenyl 1 phosphate + H2O → 1 2 dihydroxy 3 keto 5 methylthiopentene + H+ + Phosphate  (cytosol)

501. 1 2 dihydroxy 3 keto 5 methylthiopentene dioxygenase  2 keto 4 methylthiobutyrate
   1 2 dihydroxy 3 keto 5 methylthiopentene + O2 → 2-keto-4-methylthiobutyrate + Formate  (cytosol)

502. 2-[hydroxy(phenyl)methyl]-succinyl-CoA dehydrogenase
   (Hydroxymethylphenyl)succinyl-CoA + NAD+ ⇌ H+ + NADH + O-Succinylbenzoyl-CoA  (cytosol)
   Genes: G_MEX5218809_1

503. 1,4-dihydroxy-2-napthoyl-CoA synthase
   H+ + O-Succinylbenzoyl-CoA → 1,4-dihydroxy-2-napthoyl-CoA + H2O  (cytosol)

504. 1,4-dihydroxy-2-napthoyl-CoA thioesterase
   1,4-dihydroxy-2-napthoyl-CoA + H2O → CoA + 1,4-Dihydroxy-2-naphthoate + H+  (cytosol)
   Genes: G_MEX5217560_1

505. 1 4 dihydroxy 2 naphthoate octaprenyltransferase
   1,4-Dihydroxy-2-naphthoate + NAD+ + All-trans-Octaprenyl diphosphate → 2-Demethylmenaquinone 8 + CO2 + NADH + Diphosphate  (cytosol)

506. Glycolate oxidase
   2-Demethylmenaquinone 8 + Glycolate → 2-Demethylmenaquinol 8 + Glyoxylate  (cytosol)
   Genes: G_MEX5219526_1

507. Fumarate reductase, EC 1.3.99.1
   2-Demethylmenaquinol 8 + Fumarate → 2-Demethylmenaquinone 8 + Succinate  (cytosol)
   Genes: G_MEX5218223_1 or (G_MEX5218223_1 and G_MEX5219025_1)

508. NADH dehydrogenase (demethylmenaquinone-8 & 0 protons)
   2-Demethylmenaquinone 8 + H+ + NADH → 2-Demethylmenaquinol 8 + NAD+  (cytosol)
   Genes: G_MEX5216707_1 or (G_MEX5218097_1 and G_MEX5218099_1 and G_MEX5218102_1 and G_MEX5218387_1 and G_MEX5219270_1) or (G_MEX5218102_1 and G_MEX5218782_1 and G_MEX5218784_1 and G_MEX5218785_1 and G_MEX5218787_1 and G_MEX5218788_1 and G_MEX5218789_1 and G_MEX5220108_1)

509. Inorganic diphosphatase
   H2O + Diphosphate → 2 Phosphate + H+  (cytosol)
   Genes: G_MEX5220052_1

510. Ketoinositol reductase
   2-Inosose + H+ + NADPH → Myo-Inositol + NADP+  (cytosol)
   Genes: G_MEX5218890_1

511. Acetyl CoA C acyltransferase  3 oxoheptaryl CoA
   3 oxoheptanoyl CoA + CoA → Acetyl-CoA + Pentanoyl-CoA  (cytosol)
   Genes: G_MEX5218363_1

512. Acetyl CoA C acyltransferase  3 oxononaryl CoA
   3 Oxononanoyl CoA + CoA → Acetyl-CoA + Heptanoyl-COA  (cytosol)
   Genes: G_MEX5218363_1

513. Acyl CoA dehydrogenase  heptanoyl CoA
   FAD + Heptanoyl-COA + 2 H+ ⇌ FADH2 + Hep 2 enoyl CoA  (cytosol)

514. 3 hydroxyacyl Coa dehydratase   3R  3 hydroxyheptanoyl CoA
   3 Hydroxyheptanoyl CoA ⇌ H2O + Hep 2 enoyl CoA  (cytosol)

515. Acetyl CoA C acyltransferase  3 oxo 6 acetylthiohexanoyl CoA
   3 Oxo 6 acetylthiohexanoyl CoA + CoA → 4 Acetylthiobutanoyl CoA + Acetyl-CoA  (cytosol)
   Genes: G_MEX5218363_1

516. Acyl CoA dehydrogenase  4 acetylthiobutanoyl CoA
   4 Acetylthiobutanoyl CoA + FAD + 2 H+ ⇌ 4 acetylthiobut 2 enoyl CoA + FADH2  (cytosol)

517. 3 hydroxyacyl CoA dehydratase  3 hydroxy 4 acetylthiobutanoyl CoA
   4 acetylthiobut 2 enoyl CoA + H2O ⇌ 3 Hydroxy 4 acetylthiobutanyl CoA  (cytosol)

518. 3 Hydroxy 4 Acetylthiobutanoyl CoA Hydrolase
   3 Hydroxy 4 acetylthiobutanyl CoA + H2O → 3 Hydroxy 4 acetylthiobutanoic acid + CoA + H+  (cytosol)

519. Acetyl CoA C acyltransferase  cis dec 3 enoyl CoA  C101d3
   3 oxo 5Z dodedecenyl CoA + CoA → Acetyl-CoA + 1-decanoyl-CoA  (cytosol)
   Genes: G_MEX5218363_1

520. Decenyl coa cis trans isomerization  cis dec 3 enoyl CoA
   1-decanoyl-CoA → Trans-Dec-2-enoyl-CoA + H+  (cytosol)

521. Acetyl CoA C acyltransferase  cis dodedec 3 enoyl CoA  C121d3
   3 oxo 5Z tetradecenyl CoA + CoA → Acetyl-CoA + Cis dodedec 3 enoyl CoAdodedecenoyl CoA n C121d3CoA  (cytosol)
   Genes: G_MEX5218363_1

522. Dodecenyl coa cis trans isomerization  cis dodec 3 enoyl CoA
   Cis dodedec 3 enoyl CoAdodedecenoyl CoA n C121d3CoA → Trans-Dodec-2-enoyl-CoA  (cytosol)

523. Acetyl CoA C acyltransferase  cis cis dodedec 3 6 dienoyl CoA
   3 oxo 5Z 8Z tetradec dienyl CoA + CoA → Acetyl-CoA + Cis cis dodedec 3 6 dienoyl CoA  (cytosol)
   Genes: G_MEX5218363_1

524. Cis trans isomerization  cis trans isomerization  3Z 6Z dodec dienoyl CoA
   Cis cis dodedec 3 6 dienoyl CoA → Trans cis dodedec 2 6 dienoyl CoA  (cytosol)

525. 3 hydroxyacyl Coa dehydratase   R  3 hydroxy  6Z  dodedecenyl CoA
   3 hydroxy 6Z dodedecenyl CoA ⇌ Trans cis dodedec 2 6 dienoyl CoA + H2O  (cytosol)

526. Acetyl CoA C acyltransferase  4 cis decenoyl CoA
   3 oxo 6Z dodedecenyl CoA + CoA → Acetyl-CoA + 4 cis decenoyl CoA  (cytosol)
   Genes: G_MEX5218363_1

527. Acyl CoA dehydrogenase  4 cis decenoyl CoA
   4 cis decenoyl CoA + FAD + 2 H+ ⇌ 2 trans 4 cis decadienoyl CoA + FADH2  (cytosol)

528. 2 4 dienoyl CoA reductase
   2 trans 4 cis decadienoyl CoA + H+ + NADPH → Trans-Dec-2-enoyl-CoA + NADP+  (cytosol)
   Genes: G_MEX5220109_1

529. Alpha N arabinofuranosidase
   Alpha L Arabinan + 3 H2O → 3 L-Arabinose  (extracellular environment)
   Genes: G_MEX5217035_1

530. Lacaldehyde reductase (S-propane-1,2-diol forming)
   H+ + L-Lactaldehyde + NADPH → (S)-Propane-1,2-diol + NADP+  (cytosol)
   Genes: G_MEX5217605_1

531. Levulinate CoA ligase
   4 Oxopentanoate + ATP + CoA → 4 Oxopentanoyl CoA + AMP + Diphosphate  (cytosol)

532. 4 Oxopentanoyl CoA 4 dehydrogenase (NAD)
   4 Oxopentanoyl CoA + H+ + NADH → 4 Hydroxypentanoyl CoA + NAD+  (cytosol)
   Genes: G_MEX5219856_1

533. 4 Hydroxypentanoyl CoA kinase
   4 Hydroxypentanoyl CoA + ATP → 4 Phosphooxypentanoyl CoA + ADP + H+  (cytosol)

534. 4 (Phosphooxy pentanoyl CoA mutase
   4 Phosphooxypentanoyl CoA → 3 Pentenoyl CoA + Phosphate  (cytosol)

535. 4 (Phosphooxy pentanoyl CoA mutase
   3 Pentenoyl CoA ⇌ 2 Pentenoyl CoA  (cytosol)

536. 4 (Phosphooxy pentanoyl CoA mutase
   2 Pentenoyl CoA + H2O → 3-Hydroxypentoyl-CoA  (cytosol)

537. 4 Oxopentanoyl CoA 4 dehydrogenase (NADP)
   4 Oxopentanoyl CoA + H+ + NADPH → 4 Hydroxypentanoyl CoA + NADP+  (cytosol)
   Genes: G_MEX5219856_1

538. Lipoate-ATP adenylate transferase
   ATP + H+ + Lipoate → Lipoyl-AMP + Diphosphate  (cytosol)
   Genes: G_MEX5218580_1

539. Lipoyl-adenylate protein ligase
   Lipoyl-AMP → AMP + Lipoate (protein bound)  (cytosol)
   Genes: G_MEX5218580_1

540. Lysophospholipase L2 (2-acylglycerophosphotidate, n-C14:1), EC 3.1.1.5
   2-tetradec-7-enoyl-sn-glycerol 3-phosphate + H2O → Glycerol 3-phosphate + 2 H+ + Tetradecenoate (n-C14:1)  (cytosol)

541. Lysophospholipase L2 (2-acylglycerophosphotidate, n-C16:1)
   2-hexadec-9-enoyl-sn-glycerol 3-phosphate + H2O → Glycerol 3-phosphate + 2 H+ + Hexadecenoate (n-C16:1)  (cytosol)

542. Lysophospholipase L2 (2-acylglycerophosphoethanolamine, n-C14:1)
   2-Acyl-sn-glycero-3-phosphoethanolamine (n-C14:1) + H2O → Sn-Glycero-3-phosphoethanolamine + H+ + Tetradecenoate (n-C14:1)  (cytosol)

543. Lysophospholipase L2 (2-acylglycerophosphoethanolamine, n-C16:1)
   2-Acyl-sn-glycero-3-phosphoethanolamine (n-C16:1) + H2O → Sn-Glycero-3-phosphoethanolamine + H+ + Hexadecenoate (n-C16:1)  (cytosol)

544. Murein crosslinking transpeptidase 1A:(A2pm->D-ala) (periplasm)
   Two linked disacharide pentapeptide murein units (uncrosslinked, middle of chain) → D-Alanine + Two disacharide linked murein units, pentapeptide crosslinked tetrapeptide (A2pm->D-ala) (middle of chain)  (periplasm)
   Genes: G_MEX5217058_1 or G_MEX5217207_1

545. Murein D,D-carboxypeptidase (murein5px4p) (periplasm), EC 3.4.16.4
   H2O + Two disacharide linked murein units, pentapeptide crosslinked tetrapeptide (A2pm->D-ala) (middle of chain) → D-Alanine + Two disacharide linked murein units, tetrapeptide corsslinked tetrapeptide (A2pm->D-ala) (middle of chain)  (periplasm)
   Genes: G_MEX5217915_1 or G_MEX5218203_1

546. Murein D,D-endopeptidase (murein4px4p) (periplasm)
   H2O + Two disacharide linked murein units, tetrapeptide corsslinked tetrapeptide (A2pm->D-ala) (middle of chain) → Two linked disacharide tetrapeptide murein units (uncrosslinked, middle of chain)  (periplasm)
   Genes: G_MEX5217279_1

547. Murein lytic transglycosylase (murein4p4p) (periplasm)
   Two linked disacharide tetrapeptide murein units (uncrosslinked, middle of chain) → 2 N-Acetyl-D-glucosamine(anhydrous)N-Acetylmuramyl-tetrapeptide  (periplasm)
   Genes: G_MEX5217290_1 or G_MEX5217301_1 or G_MEX5217722_1 or G_MEX5219312_1

548. N-Acetyl-D-glucosamine(anhydrous)N-Acetylmuramyl-tetrapeptide amidase (periplasm)
   N-Acetyl-D-glucosamine(anhydrous)N-Acetylmuramyl-tetrapeptide + H2O → L-alanine-D-glutamate-meso-2,6-diaminoheptanedioate-D-alanine + N-Acetyl-D-glucosamine(anhydrous)N-Acetylmuramic acid  (periplasm)
   Genes: G_MEX5216570_1 or G_MEX5218482_1

549. Murein D,D-endopeptidase (murein5px4p) (periplasm)
   H2O + Two disacharide linked murein units, pentapeptide crosslinked tetrapeptide (A2pm->D-ala) (middle of chain) → Two linked disacharide pentapeptide and tetrapeptide murein units (uncrosslinked, middle of chain)  (periplasm)
   Genes: G_MEX5217279_1

550. Murein D,D-carboxypeptidase (murein5p4p) (periplasm), EC 3.4.16.4
   H2O + Two linked disacharide pentapeptide and tetrapeptide murein units (uncrosslinked, middle of chain) → D-Alanine + Two linked disacharide tetrapeptide murein units (uncrosslinked, middle of chain)  (periplasm)
   Genes: G_MEX5217915_1 or G_MEX5218203_1

551. Murein crosslinking transpeptidase 1B:(A2pm->A2pm) (periplasm)
   Two linked disacharide pentapeptide murein units (uncrosslinked, middle of chain) → D-Alanyl-D-alanine + Two disacharide linked murein units, pentapeptide corsslinked tripeptide (A2pm->A2pm) (middle of chain)  (periplasm)
   Genes: G_MEX5217058_1 or G_MEX5217207_1

552. Murein L,D-carboxypeptidase (murein5px3p) (periplasm), EC 3.4.17.13
   H2O + Two disacharide linked murein units, pentapeptide corsslinked tripeptide (A2pm->A2pm) (middle of chain) → D-Alanyl-D-alanine + Two disacharide linked murein units, tripeptide crosslinked tripeptide (A2pm->A2pm) (middle of chain)  (periplasm)

553. Murein L,D-endopeptidase (murein3px3p) (periplasm)
   H2O + Two disacharide linked murein units, tripeptide crosslinked tripeptide (A2pm->A2pm) (middle of chain) → Two linked disacharide tripeptide murein units (uncrosslinked, middle of chain)  (periplasm)
   Genes: G_MEX5216662_1 or G_MEX5217279_1 or G_MEX5217577_1 or G_MEX5217578_1 or G_MEX5217703_1 or G_MEX5217831_1 or G_MEX5217908_1

554. Murein lytic transglycosylase (murein3p3p) (periplasm)
   Two linked disacharide tripeptide murein units (uncrosslinked, middle of chain) → 2 N-Acetyl-D-glucosamine(anhydrous)N-Acetylmuramyl-tripeptide  (periplasm)
   Genes: G_MEX5217290_1 or G_MEX5217301_1 or G_MEX5217722_1 or G_MEX5219312_1

555. N-Acetyl-D-glucosamine(anhydrous)N-Acetylmuramyl-tripeptide amidase (periplasm)
   N-Acetyl-D-glucosamine(anhydrous)N-Acetylmuramyl-tripeptide + H2O → L-alanine-D-glutamate-meso-2,6-diaminoheptanedioate + N-Acetyl-D-glucosamine(anhydrous)N-Acetylmuramic acid  (periplasm)
   Genes: G_MEX5216570_1 or G_MEX5218482_1

556. Murein L,D-endopeptidase (murein5px3p) (periplasm)
   H2O + Two disacharide linked murein units, pentapeptide corsslinked tripeptide (A2pm->A2pm) (middle of chain) → Two linked disacharide pentapeptide and tripeptide murein units (uncrosslinked, middle of chain)  (periplasm)
   Genes: G_MEX5216662_1 or G_MEX5217279_1 or G_MEX5217577_1 or G_MEX5217578_1 or G_MEX5217703_1 or G_MEX5217831_1 or G_MEX5217908_1

557. Murein D,D-carboxypeptidase (murein5p3p) (periplasm), EC 3.4.16.4
   H2O + Two linked disacharide pentapeptide and tripeptide murein units (uncrosslinked, middle of chain) → D-Alanine + Two linked disacharide tetrapeptide and tripeptide murein units (uncrosslinked, middle of chain)  (periplasm)
   Genes: G_MEX5217915_1 or G_MEX5218203_1

558. Murein lytic transglycosylase (murein4p3p) (periplasm)
   Two linked disacharide tetrapeptide and tripeptide murein units (uncrosslinked, middle of chain) → N-Acetyl-D-glucosamine(anhydrous)N-Acetylmuramyl-tripeptide + N-Acetyl-D-glucosamine(anhydrous)N-Acetylmuramyl-tetrapeptide  (periplasm)
   Genes: G_MEX5217290_1 or G_MEX5217301_1 or G_MEX5217722_1 or G_MEX5219312_1

559. Murein crosslinking transpeptidase 1A:(A2pm->D-ala) (periplasm)
   Three linked disacharide pentapeptide murein units (uncrosslinked, middle of chain) → 2 D-Alanine + Three disacharide linked murein units (pentapeptide crosslinked tetrapeptide (A2pm->D-ala) tetrapeptide corsslinked tetrapeptide (A2pm->D-ala)) (middle of chain)  (periplasm)
   Genes: G_MEX5217058_1 or G_MEX5217207_1

560. Murein D,D-carboxypeptidase (murein5px4px4p) (periplasm), EC 3.4.16.4
   H2O + Three disacharide linked murein units (pentapeptide crosslinked tetrapeptide (A2pm->D-ala) tetrapeptide corsslinked tetrapeptide (A2pm->D-ala)) (middle of chain) → D-Alanine + Three disacharide linked murein units (tetrapeptide crosslinked tetrapeptide (A2pm->D-ala) & tetrapeptide corsslinked tetrapeptide (A2pm->D-ala)) (middle of chain)  (periplasm)
   Genes: G_MEX5217915_1 or G_MEX5218203_1

561. Murein D,D-endopeptidase (murein4px4px4p) (periplasm)
   H2O + Three disacharide linked murein units (tetrapeptide crosslinked tetrapeptide (A2pm->D-ala) & tetrapeptide corsslinked tetrapeptide (A2pm->D-ala)) (middle of chain) → Three disacharide linked murein units (tetrapeptide crosslinked tetrapeptide (A2pm->D-ala), one uncrosslinked tetrapaptide) (middle of chain)  (periplasm)
   Genes: G_MEX5217279_1

562. Murein lytic transglycosylase (murein4px4p4p) (periplasm)
   Three disacharide linked murein units (tetrapeptide crosslinked tetrapeptide (A2pm->D-ala), one uncrosslinked tetrapaptide) (middle of chain) → N-Acetyl-D-glucosamine(anhydrous)N-Acetylmuramyl-tetrapeptide + Two disacharide linked murein units, tetrapeptide corsslinked tetrapeptide (A2pm->D-ala) (middle of chain)  (periplasm)
   Genes: G_MEX5217290_1 or G_MEX5217301_1 or G_MEX5217722_1 or G_MEX5219312_1

563. Murein D,D-carboxypeptidase (murein5p5p) (periplasm), EC 3.4.16.4
   H2O + Two linked disacharide pentapeptide murein units (uncrosslinked, middle of chain) → D-Alanine + Two linked disacharide pentapeptide and tetrapeptide murein units (uncrosslinked, middle of chain)  (periplasm)
   Genes: G_MEX5217915_1 or G_MEX5218203_1

564. 2C-methyl-D-erythritol 2,4 cyclodiphosphate dehydratase
   2-C-methyl-D-erythritol 2,4-cyclodiphosphate + H+ → 1-hydroxy-2-methyl-2-(E)-butenyl 4-diphosphate + H2O  (cytosol)

565. Maltodextrin glucosidase  dextrin
   Dextrin + 2 H2O → 2 D-Glucose  (cytosol)
   Genes: G_MEX5218836_1

566. Mannose 6-phosphate phosphatase
   H2O + D-Mannose 6-phosphate → D-Mannose + Phosphate  (cytosol)
   Genes: G_MEX5218773_1

567. NADH dehydrogenase  Menaquinone 7  no proton
   H+ + Menaquinone 7 + NADH → Menaquinol 7 + NAD+  (cytosol)
   Genes: G_MEX5219936_1

568. NADH hydratase
   H2O + NADH → (R)-NADHX  (cytosol)
   Genes: G_spontaneous

569. NADHX epimerase
   Adenosine 5'-(3-{5-[(2S)-5-carbamoyl-2-hydroxy-3,4-dihydropyridin-1-yl]-5-deoxy-?-D-ribofuranosyl} dihydrogen diphosphate) ⇌ (R)-NADHX  (cytosol)
   Genes: G_MEX5217799_1

570. NADH peroxidase, EC 1.11.1.1
   Hydrogen peroxide + H+ + NADH → 2 H2O + NAD+  (cytosol)
   Genes: G_MEX5218504_1

571. NADHX dehydratase
   ADP + Adenosine 5'-(3-{5-[(2S)-5-carbamoyl-2-hydroxy-3,4-dihydropyridin-1-yl]-5-deoxy-?-D-ribofuranosyl} dihydrogen diphosphate) → AMP + H+ + NADH + Phosphate  (cytosol)
   Genes: G_MEX5217799_1

572. NADPH hydratase
   H2O + NADPH → (R)-NADPHX  (cytosol)
   Genes: G_spontaneous

573. NADPHX epimerase
   (R)-NADPHX ⇌ (S)-NADPHX  (cytosol)
   Genes: G_MEX5217799_1

574. NADPHX dehydratase
   ADP + (S)-NADPHX → AMP + H+ + NADPH + Phosphate  (cytosol)
   Genes: G_MEX5217799_1

575. NADPH Quinone Reductase (Ubiquinone-8)
   H+ + NADPH + Ubiquinone-8 → NADP+ + Ubiquinol-8  (cytosol)
   Genes: G_MEX5220197_1

576. Nalpha-(beta-alanyl)-L-histidine hydrolase IR
   L-Carnosine + H2O → Beta-Alanine + L-Histidine  (cytosol)
   Genes: G_MEX5216344_1 or G_MEX5217600_1 or G_MEX5218237_1

577. N Formyl L glutamate amidohydrolase
   N-Formyl-L-glutamate + H2O → Formate + L-Glutamate + H+  (cytosol)

578. Ammomnium proton dissociation
   H+ + Ammonia ⇌ Ammonium  (cytosol)
   Genes: G_spontaneous

579. NH4OH dissociation
   H+ + Ammonium hydroxide ⇌ H2O + Ammonium  (cytosol)

580. 5'-nucleotidase (dIMP)
   DIMP C10H12N4O7P + H2O → Deoxyinosine + Phosphate  (cytosol)

581. Purine-nucleoside phosphorylase (Deoxyinosine)
   Deoxyinosine + Phosphate ⇌ 2-Deoxy-D-ribose 1-phosphate + Hypoxanthine  (cytosol)

582. Nucleoside triphosphate pyrophosphorylase (datp), EC 3.6.1.19, 3.6.1.9
   DATP + H2O → DAMP + H+ + Diphosphate  (cytosol)
   Genes: G_MEX5216851_1

583. O2XOADOX_Nitrospira_sp__isolate_NOB03
   2 Oxoadipate + CoA + 5 H+ + NAD+ ⇌ CO2 + Glutaryl-CoA + NADH  (cytosol)
   Genes: G_MEX5216915_1

584. GCOADH_Nitrospira_sp__isolate_NOB03
   FAD + Glutaryl-CoA → FADH2 + Glutaconyl-CoA  (cytosol)

585. GCCL_Nitrospira_sp__isolate_NOB03
   Glutaconyl-CoA → CO2 + Crotonyl-CoA  (cytosol)

586. O45AM_Nitrospira_sp__isolate_NOB03
   D-Ornithine → (2R,4S)-2,4-diaminopentanoate + H+  (cytosol)

587. DOP1_Nitrospira_sp__isolate_NOB03
   (2R,4S)-2,4-diaminopentanoate + H2O + NADP+ → 2-amino-4-oxopentanoate + NADPH + Ammonium  (cytosol)

588. A24T_Nitrospira_sp__isolate_NOB03
   2-amino-4-oxopentanoate + CoA → Acetyl-CoA + D-Alanine  (cytosol)

589. ODH2E_Nitrospira_sp__isolate_NOB03
   2 Oxoadipate + CoA + NAD+ → CO2 + Glutaryl-CoA mitochondria + NADH  (cytosol)
   Genes: G_MEX5219543_1

590. OPET decarboxylase
   5-Carboxy-2-oxohept-3-enedioate + H+ → 2-Hydroxyhepta-2-4-dienedioate + CO2  (cytosol)
   Genes: G_MEX5218368_1

591. 2hh24dd hydratase
   2-Hydroxyhepta-2-4-dienedioate + H2O → 4-Hydroxy-2-ketopimelate  (cytosol)

592. 2-hydroxyhepta-2,4-diene-1,7-dioate isomerase
   2-Hydroxyhepta-2-4-dienedioate ⇌ 2-Oxohept-3-ene-1,7-dioate  (cytosol)
   Genes: G_MEX5218368_1

593. 2-Octaprenylphenol hydroxylase
   2-Octaprenylphenol + 0.5 O2 → 2-Octaprenyl-6-hydroxyphenol  (cytosol)
   Genes: G_MEX5218017_1

594. 5 carboxy 2 oxohept 3 enedioate decarboxylation
   5-Carboxy-2-oxohept-3-enedioate + H+ → 2-Hydroxyhepta-2-4-dienedioate + CO2  (cytosol)
   Genes: G_MEX5218368_1

595. L ornithine 5 monooxygenase
   NADH + O2 + Ornithine → H2O + N5 hydroxyL ornithine + NAD+  (cytosol)

596. PC2DHG_Nitrospira_sp__isolate_NOB03
   Dihydrosirohydrochlorin + NADP+ → H+ + NADPH + Sirohydrochlorin  (cytosol)
   Genes: G_MEX5216369_1

597. Pyridoxine 5'-phosphate synthase
   1-deoxy-D-xylulose 5-phosphate + NAD+ + O-Phospho-4-hydroxy-L-threonine → CO2 + 2 H2O + H+ + NADH + Pyridoxine 5'-phosphate + Phosphate  (cytosol)
   Genes: G_MEX5218053_1 or (G_MEX5217800_1 and G_MEX5218053_1)

598. Pyridoxine 5'-phosphate oxidase (anaerboic
   NAD+ + Pyridoxine 5'-phosphate → H+ + NADH + Pyridoxal 5'-phosphate  (cytosol)

599. Pyrodoxine-5-phosphate synthase c
   3-Amino-2-oxopropyl phosphate + 1-deoxy-D-xylulose 5-phosphate ⇌ 2 H2O + H+ + Pyridoxine 5'-phosphate + Phosphate  (cytosol)
   Genes: G_MEX5217800_1

600. Pyrodoxine-5-phosphate synthase a
   NAD+ + O-Phospho-4-hydroxy-L-threonine → 2-Amino-3-oxo-4-phosphonooxybutyrate + H+ + NADH  (cytosol)

601. Pyrodoxine-5-phosphate synthase b
   2-Amino-3-oxo-4-phosphonooxybutyrate + H+ → 3-Amino-2-oxopropyl phosphate + CO2  (cytosol)

602. Phosphatidylglycerol phosphate phosphatase (periplasm, n-C14:0), EC 3.1.3.27
   H2O + Phosphatidylglycerophosphate (didodecanoyl, n-C12:0) → Phosphatidylglycerol (didodecanoyl, n-C12:0) + Phosphate  (periplasm)

603. Cardiolipin synthase (periplasmic, n-C12:0)
   2 Phosphatidylglycerol (didodecanoyl, n-C12:0) ⇌ Cardiolipin (tetradodecanoyl, n-C12:0) + Glycerol  (periplasm)
   Genes: G_MEX5219743_1

604. Cardiolipin hydrolase (periplasm, n-C12:0)
   Cardiolipin (tetradodecanoyl, n-C12:0) + H2O → H+ + 1,2-didodecanoyl-sn-glycerol 3-phosphate + Phosphatidylglycerol (didodecanoyl, n-C12:0)  (periplasm)

605. Phospholipase A2 (phosphatidate, n-C12:0) (periplasm), EC 3.1.1.4
   H2O + 1,2-didodecanoyl-sn-glycerol 3-phosphate → 1-dodecanoyl-sn-glycerol 3-phosphate + Dodecanoate (n-C12:0) + H+  (periplasm)

606. Lysophospholipase L1 (2-acylglycerophosphotidate, n-C12:0) (periplasm), EC 3.1.1.5
   1-dodecanoyl-sn-glycerol 3-phosphate + H2O → Dodecanoate (n-C12:0) + Glycerol 3-phosphate + H+  (periplasm)

607. Phospholipase A1 (phosphatidylglycerol, n-C12:0) (periplasm)
   H2O + Phosphatidylglycerol (didodecanoyl, n-C12:0) → 2-Acyl-sn-glycero-3-phosphoglycerol (n-C12:0) + Dodecanoate (n-C12:0) + H+  (periplasm)

608. Cardiolipin synthase (periplasmic, n-C14:0)
   2 Phosphatidylglycerol (ditetradecanoyl, n-C14:0) ⇌ Cardiolipin (tetratetradecanoyl, n-C14:0) + Glycerol  (periplasm)
   Genes: G_MEX5219743_1

609. Cardiolipin hydrolase (periplasm, n-C14:0)
   Cardiolipin (tetratetradecanoyl, n-C14:0) + H2O → H+ + 1,2-ditetradecanoyl-sn-glycerol 3-phosphate + Phosphatidylglycerol (ditetradecanoyl, n-C14:0)  (periplasm)

610. Phosphatidate phosphatase (periplasmic, n-C14:0)
   H2O + 1,2-ditetradecanoyl-sn-glycerol 3-phosphate → 1,2-Diacyl-sn-glycerol (ditetradecanoyl, n-C14:0) + Phosphate  (periplasm)

611. Phospholipase A1 (phosphatidylglycerol, n-C14:0) (periplasm)
   H2O + Phosphatidylglycerol (ditetradecanoyl, n-C14:0) → 2-Acyl-sn-glycero-3-phosphoglycerol (n-C14:0) + H+ + Tetradecanoate (n-C14:0)  (periplasm)

612. Cardiolipin synthase (periplasmic, n-C14:1)
   2 Phosphatidylglycerol (ditetradec-7-enoyl, n-C14:1) ⇌ Cardiolipin (tetratetradec-7-enoyl, n-C14:1) + Glycerol  (periplasm)
   Genes: G_MEX5219743_1

613. Cardiolipin hydrolase (periplasm, n-C14:1)
   Cardiolipin (tetratetradec-7-enoyl, n-C14:1) + H2O → H+ + 1,2-ditetradec-7-enoyl-sn-glycerol 3-phosphate + Phosphatidylglycerol (ditetradec-7-enoyl, n-C14:1)  (periplasm)

614. Phospholipase A1 (phosphatidate, n-C14:1) (periplasm), EC 3.1.1.32
   H2O + 1,2-ditetradec-7-enoyl-sn-glycerol 3-phosphate → 2-tetradec-7-enoyl-sn-glycerol 3-phosphate + Tetradecenoate (n-C14:1)  (periplasm)

615. Phospholipase A1 (phosphatidylglycerol, n-C14:1) (periplasm)
   H2O + Phosphatidylglycerol (ditetradec-7-enoyl, n-C14:1) → 2-Acyl-sn-glycero-3-phosphoglycerol (n-C14:1) + H+ + Tetradecenoate (n-C14:1)  (periplasm)

616. Cardiolipin synthase (periplasmic, n-C16:0)
   2 Phosphatidylglycerol (dihexadecanoyl, n-C16:0) ⇌ Cardiolipin (tetrahexadecanoyl, n-C16:0) + Glycerol  (periplasm)
   Genes: G_MEX5219743_1

617. Cardiolipin hydrolase (periplasm, n-C16:0)
   Cardiolipin (tetrahexadecanoyl, n-C16:0) + H2O → H+ + 1,2-dihexadecanoyl-sn-glycerol 3-phosphate + Phosphatidylglycerol (dihexadecanoyl, n-C16:0)  (periplasm)

618. Phosphatidate phosphatase (periplasmic, n-C16:0), EC 3.1.3.4
   H2O + 1,2-dihexadecanoyl-sn-glycerol 3-phosphate → 1,2-Diacyl-sn-glycerol (dihexadecanoyl, n-C16:0) + Phosphate  (periplasm)